Arginine and proline metabolism in Enterococcus sp. 7L76
Subsystem of Path2Models BMID000000142804, a genome-scale metabolic model of Enterococcus sp. 7L76. It holds 23 reactions and 18 genes.
The model assigns no subsystems; reactions are grouped by the KEGG pathway of their KEGG reaction, so a group may be only a fragment of its pathway. Arrows are two-way because the pipeline did not curate directions.

reaction | equation | compartment | EC | gene rule | PMID
MNXR32767_i: L-Glutamate:ammonia ligase (ADP-forming) | H(+) + L-glutamine zwitterion + ADP + phosphate ⇌ NH4(+) + ATP + L-glutamate | intracellular | 6.3.1.2 | ENT_14460 | -
MNXR33333_i: L-Glutamate:NADP+ oxidoreductase (deaminating) | H2O + NADP(+) + L-glutamate ⇌ H(+) + NH4(+) + 2-oxoglutarate + NADPH | intracellular | 1.4.1.13, 1.4.1.2, 1.4.1.3, 1.4.1.4 | ENT_08720 or ENT_17370 | -
MNXR32818_i: L-glutamate:NAD+ oxidoreductase (deaminating) | H2O + NAD(+) + L-glutamate ⇌ H(+) + NADH(2-) + NH4(+) + 2-oxoglutarate | intracellular | 1.4.1.2, 1.4.1.3, 1.4.1.4 | ENT_08720 or ENT_17370 | -
MNXR4062_i: L-Proline:NAD+ 5-oxidoreductase | H(+) + H(+) + NADH(2-) + (S)-1-pyrroline-5-carboxylate ⇌ L-proline + NAD(+) | intracellular | 1.5.1.2, 1.5.99.8 | ENT_16350 or ENT_21290 | -
MNXR3011_i: trans-4-Hydroxy-L-proline:NAD+ 5-oxidoreductase | H(+) + H(+) + NADH(2-) + 1-pyrroline-3-hydroxy-5-carboxylate ⇌ NAD(+) + trans-4-hydroxy-L-proline zwitterion | intracellular | 1.5.1.12, 1.5.1.2 | ENT_16350 or ENT_21290 | -
MNXR3012_i: trans-4-Hydroxy-L-proline:NADP+ 5-oxidoreductase | H(+) + H(+) + NADPH + 1-pyrroline-3-hydroxy-5-carboxylate ⇌ NADP(+) + trans-4-hydroxy-L-proline zwitterion | intracellular | 1.5.1.12, 1.5.1.2 | ENT_16350 or ENT_21290 | -
MNXR59472_i: trans-4-Hydroxy-L-proline:(acceptor) oxidoreductase | H(+) + FADH2 + 1-pyrroline-3-hydroxy-5-carboxylate ⇌ trans-4-hydroxy-L-proline zwitterion + FAD | intracellular | 1.5.-.-, 1.5.1.12, 1.5.99.8 | ENT_16350 or ENT_21290 | -
MNXR55820_i: L-Proline:NADP+ 5-oxidoreductase | 2 H(+) + (S)-1-pyrroline-5-carboxylate + NADPH ⇌ L-proline + NADP(+) | intracellular | 1.5.1.2 | ENT_16350 or ENT_21290 | -
MNXR2454_i: L-glutamate-5-semialdehyde:NADP+ 5-oxidoreductase (phosphorylating) | H(+) + L-gamma-glutamyl phosphate(2-) + NADPH ⇌ L-glutamic 5-semialdehyde zwitterion + NADP(+) + phosphate | intracellular | 1.2.1.41 | ENT_00960 | -
MNXR7577_i: L-Arginine,NADPH:oxygen oxidoreductase (nitric-oxide-forming) | 4 H2O + 2 L-citrulline zwitterion + 2 nitric oxide + 3 NADP(+) ⇌ H(+) + 4 dioxygen + 3 NADPH + 2 L-argininium(1+) | intracellular | 1.14.13.165, 1.14.13.39 | ENT_01560 | -
MNXR777_i: L-Arginine iminohydrolase | H2O + L-argininium(1+) ⇌ NH4(+) + L-citrulline zwitterion | intracellular | 3.5.3.15, 3.5.3.6 | ENT_01560 | -
MNXR3940_i: Carbamoyl-phosphate:L-ornithine carbamoyltransferase | H(+) + L-citrulline zwitterion + phosphate ⇌ L-ornithinium(1+) + carbamoyl phosphate(2-) | intracellular | 2.1.3.3 | ENT_01570 | -
MNXR3985_i: L-ornithine ammonia-lyase (cyclizing; L-proline-forming) | L-ornithinium(1+) ⇌ L-proline + NH4(+) | intracellular | 4.3.1.12 | ENT_01680 | -
MNXR1064_i: ATP:carbamate phosphotransferase | 2 H(+) + carbamoyl phosphate(2-) + ADP ⇌ CO(2) + NH4(+) + ATP | intracellular | 2.7.2.2 | ENT_01580 or ENT_17540 or ENT_23680 | -
MNXR6370_i: Carbon-dioxide:ammonia ligase (ADP-forming,carbamate-phosphorylating) | 3 H(+) + carbamoyl phosphate(2-) + 2 ADP + phosphate ⇌ CO(2) + NH4(+) + H2O + 2 ATP | intracellular | 6.3.4.16 | ENT_01580 or ENT_17540 or ENT_23680 | -
MNXR55041_i: 4-Guanidinobutanamide amidohydrolase | H2O + 4-guanidiniumylbutanamide(1+) ⇌ 4-guanidinobutanoic acid zwitterion + NH4(+) | intracellular | 3.5.1.4 | ENT_23670 or ENT_27280 | -
MNXR6639_i: Agmatine iminohydrolase | H2O + agmatinium(2+) ⇌ N-carbamoylputrescinium(1+) + NH4(+) | intracellular | 3.5.3.12 | ENT_23690 | -
MNXR32746_i: L-Glutamine amidohydrolase | H2O + L-glutamine zwitterion ⇌ NH4(+) + L-glutamate | intracellular | 1.4.1.13, 1.4.7.1, 3.5.1.2, 3.5.1.38, 4.3.3.6, 6.3.5.4, 6.3.5.5 | ENT_14460 | -
MNXR32778_i: ATP:L-glutamate 5-phosphotransferase | ATP + L-glutamate ⇌ L-gamma-glutamyl phosphate(2-) + ADP | intracellular | 2.7.2.11 | ENT_00970 | -
MNXR56693_i: L-proline:(acceptor) oxidoreductase | H(+) + AH2 + (S)-1-pyrroline-5-carboxylate ⇌ L-proline + an oxidized electron acceptor | intracellular | 1.5.99.8 | ENT_16350 or ENT_21290 | -
MNXR56317_i: D-4-Hydroxy-2-oxoglutarate glyoxylate-lyase | pyruvate + glyoxylate ⇌ D-4-hydroxy-2-oxoglutarate | intracellular | 4.1.1.3, 4.1.2.14, 4.1.3.16 | ENT_15780 | -
MNXR4515_i: acetyl-CoA:putrescine N-acetyltransferase | H(+) + N-acetylputrescinium + CoA ⇌ putrescine + acetyl-CoA(4-) | intracellular | 2.3.1.57 | ENT_04860 | -
MNXR6538_i: N-Acetylputrescine acetylhydrolase | putrescine + acetate ⇌ N-acetylputrescinium + H2O | intracellular | 3.5.1.62 | ENT_04860 | -